A KEGG organism pathway
Organism: Halomonas sp. A3H3 (Prokaryotes > Bacteria > other Gammaproteobacteria > Halomonas)
Derived from the reference map by orthology, which does not show that the pathway is active here.
Only part of this genome's gene assignments is listed here.

[Reaction sequence 1 (genes listed for only part of it)]
Step 1: D-Mannose => D-Mannose 6-phosphate. Reaction R01326.
Step 2: D-Mannose 6-phosphate <=> D-Mannose 1-phosphate (R01818, EC 5.4.2.8). Catalysed by phosphomannomutase: manB (HALA3H3_30002); phosphomannomutase / phosphoglucomutase: algC (HALA3H3_210138).
Step 3: D-Mannose 1-phosphate => GDP-mannose. GTP + D-Mannose 1-phosphate <=> Diphosphate + GDP-mannose (R00885, EC 2.7.7.13). Catalysed by mannose-1-phosphate guanylyltransferase: xanB (HALA3H3_20025).

[Further reactions]
D-Fructose 6-phosphate => D-Fructose 1,6-bisphosphate. ATP + D-Fructose 6-phosphate <=> ADP + D-Fructose 1,6-bisphosphate (R00756, EC 2.7.1.11). Catalysed by ATP-dependent phosphofructokinase / diphosphate-dependent phosphofructokinase: HALA3H3_900025.
D-Fructose 6-phosphate <=> D-Fructose 1,6-bisphosphate. Diphosphate + D-Fructose 6-phosphate <=> Orthophosphate + D-Fructose 1,6-bisphosphate (R00764, EC 2.7.1.90). Catalysed by ATP-dependent phosphofructokinase / diphosphate-dependent phosphofructokinase: HALA3H3_900025.
D-Fructose 1,6-bisphosphate <=> D-Glyceraldehyde 3-phosphate. D-Fructose 1,6-bisphosphate <=> Glycerone phosphate + D-Glyceraldehyde 3-phosphate (R01068, EC 4.1.2.13). Catalysed by fructose-bisphosphate aldolase, class II: fba (HALA3H3_350021); fructose-bisphosphate aldolase, class I: fbaB (HALA3H3_490107).
D-Glyceraldehyde 3-phosphate <=> Glycerone phosphate (R01015, EC 5.3.1.1). Catalysed by triosephosphate isomerase (TIM): tpiA (HALA3H3_310029).
D-Fructose 1-phosphate <=> Glycerone phosphate + D-Glyceraldehyde (R02568, EC 4.1.2.13). Catalysed by fructose-bisphosphate aldolase, class II: fba; fructose-bisphosphate aldolase, class I: fbaB.
D-Fructose 1-phosphate => D-Fructose 1,6-bisphosphate. ATP + D-Fructose 1-phosphate <=> ADP + D-Fructose 1,6-bisphosphate (R13203, EC 2.7.1.56). Catalysed by 1-phosphofructokinase: fruK (HALA3H3_800073).
D-Fructose => D-Fructose 1-phosphate. Protein N(pi)-phospho-L-histidine + D-Fructose <=> Protein histidine + D-Fructose 1-phosphate (R03232, EC 2.7.1.202). Catalysed by fructose PTS system EIIBC or EIIC component: fruA (HALA3H3_800072).
2-(alpha-D-Mannosyl)-3-phosphoglycerate => 2-O-(alpha-D-Mannosyl)-D-glycerate. 2-(alpha-D-Mannosyl)-3-phosphoglycerate + H2O <=> 2-O-(alpha-D-Mannosyl)-D-glycerate + Orthophosphate (R05790, EC 3.1.3.70). Catalysed by mannosyl-3-phosphoglycerate phosphatase: yedP (HALA3H3_20003).
D-Sorbitol <=> D-Fructose. D-Sorbitol + NAD+ <=> D-Fructose + NADH + H+ (R00875, EC 1.1.1.-). Catalysed by galactitol 2-dehydrogenase / sorbitol dehydrogenase: polS (HALA3H3_30139).
D-Allose 6-phosphate <=> D-Allulose 6-phosphate (R09030, EC 5.3.1.6). Catalysed by ribose 5-phosphate isomerase B: ywlF (HALA3H3_700019).
L-Fuconate => 2-Dehydro-3-deoxy-L-fuconate. L-Fuconate <=> 2-Dehydro-3-deoxy-L-fuconate + H2O (R03688, EC 4.2.1.68). Catalysed by L-fuconate dehydratase: enosf (HALA3H3_510097).
2-Dehydro-3-deoxy-L-fuconate => 2,4-Diketo-3-deoxy-L-fuconate. 2-Dehydro-3-deoxy-L-fuconate + NAD+ <=> 2,4-Diketo-3-deoxy-L-fuconate + NADH + H+ (R10690, EC 1.1.1.434). Catalysed by 2-dehydro-3-deoxy-L-fuconate 4-dehydrogenase: Bdh (HALA3H3_960037).
Mannitol <=> D-Fructose. Mannitol + NAD+ <=> D-Fructose + NADH + H+ (R00868, EC 1.1.1.67). Catalysed by mannitol 2-dehydrogenase: yeiQ (HALA3H3_30137).

The pathway described above: Fructose and mannose metabolism - Halomonas sp. A3H3
KEGG pathway haah00051
Class: Metabolism > Carbohydrate metabolism
